Pathway: Carbon metabolism - Lentibacter algarum
KEGG pathway lalg01200
Organism: Lentibacter algarum (Prokaryotes > Bacteria > Alphaproteobacteria > Lentibacter)
The steps and any description are KEGG's general ones. This genome's genes are matched to them by orthology.
Class: Pathway map

Ethylmalonyl pathway (module M00373, complete in this genome):
(1) Acetyl-CoA <=> Acetoacetyl-CoA. 2 Acetyl-CoA <=> CoA + Acetoacetyl-CoA (R00238, EC 2.3.1.16, 2.3.1.9). Catalysed by acetyl-CoA C-acetyltransferase: LentiSH36_00091, fadA2 (LentiSH36_00206), phaA (LentiSH36_01914), fadA1 (LentiSH36_02056), LentiSH36_02929.
(2) Acetoacetyl-CoA <=> (R)-3-Hydroxybutanoyl-CoA. (R)-3-Hydroxybutanoyl-CoA + NADP+ <=> Acetoacetyl-CoA + NADPH + H+ (R01977, EC 1.1.1.36). Catalysed by acetoacetyl-CoA reductase: phaB (LentiSH36_01915).
(3) (R)-3-Hydroxybutanoyl-CoA <=> Crotonoyl-CoA. (R)-3-Hydroxybutanoyl-CoA <=> Crotonoyl-CoA + H2O (R03027, EC 4.2.1.55). Catalysed by 3-hydroxybutyryl-CoA dehydratase: LentiSH36_01908.
(4) Crotonoyl-CoA => (2S)-Ethylmalonyl-CoA. (2S)-Ethylmalonyl-CoA + NADP+ <=> Crotonoyl-CoA + CO2 + NADPH + H+ (R09291, EC 1.3.1.85). Catalysed by crotonyl-CoA carboxylase/reductase: LentiSH36_00624.
(5) (2S)-Ethylmalonyl-CoA <=> (2R)-Ethylmalonyl-CoA (R09979, EC 5.1.99.1). Catalysed by methylmalonyl-CoA/ethylmalonyl-CoA epimerase: LentiSH36_00080.
(6) (2R)-Ethylmalonyl-CoA <=> (2S)-Methylsuccinyl-CoA (R09292, EC 5.4.99.63). Catalysed by ethylmalonyl-CoA mutase: mutB (LentiSH36_00622).
(7) (2S)-Methylsuccinyl-CoA => 2-Methylfumaryl-CoA. (2S)-Methylsuccinyl-CoA + Electron-transferring flavoprotein <=> 2-Methylfumaryl-CoA + Reduced electron-transferring flavoprotein (R09293, EC 1.3.8.12). Catalysed by (2S)-methylsuccinyl-CoA dehydrogenase: LentiSH36_01963.
(8) 2-Methylfumaryl-CoA <=> L-erythro-3-Methylmalyl-CoA. L-erythro-3-Methylmalyl-CoA <=> 2-Methylfumaryl-CoA + H2O (R05076, EC 4.2.1.148). Catalysed by 2-methylfumaryl-CoA hydratase: LentiSH36_00612.
(9) L-erythro-3-Methylmalyl-CoA <=> Propanoyl-CoA + Glyoxylate. Propanoyl-CoA + Glyoxylate <=> L-erythro-3-Methylmalyl-CoA (R00934, EC 4.1.3.24). Catalysed by malyl-CoA/(S)-citramalyl-CoA lyase: LentiSH36_02533.
(10) Glyoxylate <=> L-Malyl-CoA. L-Malyl-CoA <=> Acetyl-CoA + Glyoxylate (R00473, EC 4.1.3.24). Catalysed by malyl-CoA/(S)-citramalyl-CoA lyase: LentiSH36_02533.
(11) L-Malyl-CoA => (S)-Malate. L-Malyl-CoA + H2O <=> (S)-Malate + CoA (R10612, EC 3.1.2.30). Catalysed by (3S)-malyl-CoA thioesterase: LentiSH36_00609.
(12) From the product of step 9: Propanoyl-CoA => (S)-Methylmalonyl-CoA. ATP + Propanoyl-CoA + HCO3- <=> ADP + Orthophosphate + (S)-Methylmalonyl-CoA (R01859, EC 6.4.1.3). Catalysed by propionyl-CoA carboxylase alpha subunit: pccA (LentiSH36_01722); propionyl-CoA carboxylase beta subunit: pccB (LentiSH36_01727).
(13) (S)-Methylmalonyl-CoA => (R)-Methylmalonyl-CoA. (R)-Methylmalonyl-CoA <=> (S)-Methylmalonyl-CoA (R02765, EC 5.1.99.1). Catalysed by methylmalonyl-CoA/ethylmalonyl-CoA epimerase: LentiSH36_00080.
(14) (R)-Methylmalonyl-CoA <=> Succinyl-CoA (R00833, EC 5.4.99.2). Catalysed by methylmalonyl-CoA mutase: bhbA (LentiSH36_01718).

Pentose phosphate pathway (Pentose phosphate cycle) (module M00004, complete in this genome):
(1) beta-D-Glucose 6-phosphate => D-Glucono-1,5-lactone 6-phosphate. beta-D-Glucose 6-phosphate + NADP+ <=> D-Glucono-1,5-lactone 6-phosphate + NADPH + H+ (R02736, EC 1.1.1.363, 1.1.1.49). Catalysed by glucose-6-phosphate 1-dehydrogenase: zwf1 (LentiSH36_01361). Alternatively: beta-D-Glucose 6-phosphate + NAD+ <=> D-Glucono-1,5-lactone 6-phosphate + NADH + H+ (R10907, EC 1.1.1.363). Catalysed by glucose-6-phosphate 1-dehydrogenase: zwf1.
(2) D-Glucono-1,5-lactone 6-phosphate => 6-Phospho-D-gluconate. D-Glucono-1,5-lactone 6-phosphate + H2O <=> 6-Phospho-D-gluconate (R02035, EC 3.1.1.31). Catalysed by 6-phosphogluconolactonase: pgl (LentiSH36_01360).
(3) 6-Phospho-D-gluconate => D-Ribulose 5-phosphate. 6-Phospho-D-gluconate + NADP+ <=> D-Ribulose 5-phosphate + CO2 + NADPH + H+ (R01528, EC 1.1.1.44). Catalysed by 6-phosphogluconate dehydrogenase: mmsB_1 (LentiSH36_00115). Alternatively: 6-Phospho-D-gluconate + NAD+ <=> D-Ribulose 5-phosphate + CO2 + NADH + H+ (R10221, EC 1.1.1.343). Catalysed by 6-phosphogluconate dehydrogenase: mmsB_1.
(4) D-Ribulose 5-phosphate <=> D-Xylulose 5-phosphate (R01529, EC 5.1.3.1). Catalysed by ribulose-phosphate 3-epimerase: rpe (LentiSH36_02422).
(5) From the product of step 3: D-Ribulose 5-phosphate <=> D-Ribose 5-phosphate. D-Ribose 5-phosphate <=> D-Ribulose 5-phosphate (R01056, EC 5.3.1.6). Catalysed by ribose 5-phosphate isomerase A: rpiA (LentiSH36_01815); ribose 5-phosphate isomerase B: rpiB (LentiSH36_02450).
(6) D-Ribose 5-phosphate + D-Xylulose 5-phosphate <=> Sedoheptulose 7-phosphate + D-Glyceraldehyde 3-phosphate. Sedoheptulose 7-phosphate + D-Glyceraldehyde 3-phosphate <=> D-Ribose 5-phosphate + D-Xylulose 5-phosphate (R01641, EC 2.2.1.1). Catalysed by transketolase: tktA (LentiSH36_01393).
(7) Sedoheptulose 7-phosphate + D-Glyceraldehyde 3-phosphate <=> D-Erythrose 4-phosphate + D-Fructose 6-phosphate (R08575, EC 2.2.1.2). Catalysed by transaldolase: tal (LentiSH36_00546).
(8) D-Erythrose 4-phosphate + D-Xylulose 5-phosphate <=> D-Fructose 6-phosphate + D-Glyceraldehyde 3-phosphate. D-Fructose 6-phosphate + D-Glyceraldehyde 3-phosphate <=> D-Erythrose 4-phosphate + D-Xylulose 5-phosphate (R01067, EC 2.2.1.1). Catalysed by transketolase: tktA.
(9) D-Fructose 6-phosphate <=> alpha-D-Glucose 6-phosphate. alpha-D-Glucose 6-phosphate <=> D-Fructose 6-phosphate (R13199, EC 5.3.1.9). Catalysed by glucose-6-phosphate isomerase: pgi (LentiSH36_01359).
(10) alpha-D-Glucose 6-phosphate <=> beta-D-Glucose 6-phosphate (R02739, EC 5.3.1.9). Catalysed by glucose-6-phosphate isomerase: pgi.

Citrate cycle (TCA cycle, Krebs cycle) (module M00009, complete in this genome):
(1) Acetyl-CoA + Oxaloacetate <=> Citrate. Citrate + CoA <=> Acetyl-CoA + H2O + Oxaloacetate (R00351, EC 2.3.3.1, 2.3.3.5). Catalysed by citrate synthase: gltA2 (LentiSH36_00017), gltA1 (LentiSH36_01152).
(2) Citrate => Isocitrate. Citrate <=> cis-Aconitate + H2O (R01325, EC 4.2.1.3). Catalysed by aconitate hydratase: acnA (LentiSH36_01267); aconitate hydratase 2 / 2-methylisocitrate dehydratase: acnB (LentiSH36_01266). Then: Isocitrate <=> cis-Aconitate + H2O (R01900, EC 4.2.1.3). Catalysed by aconitate hydratase: acnA; aconitate hydratase 2 / 2-methylisocitrate dehydratase: acnB. Alternatively: Citrate <=> Isocitrate (R01324, EC 4.2.1.3). Catalysed by aconitate hydratase: acnA; aconitate hydratase 2 / 2-methylisocitrate dehydratase: acnB.
(3) Isocitrate => 2-Oxoglutarate. Isocitrate + NADP+ <=> Oxalosuccinate + NADPH + H+ (R01899, EC 1.1.1.42). Catalysed by isocitrate dehydrogenase: icd (LentiSH36_01214). Then: Oxalosuccinate <=> 2-Oxoglutarate + CO2 (R00268, EC 1.1.1.42). Catalysed by isocitrate dehydrogenase: icd. Alternatively: Isocitrate + NADP+ <=> 2-Oxoglutarate + CO2 + NADPH + H+ (R00267, EC 1.1.1.42). Catalysed by isocitrate dehydrogenase: icd.
(4) 2-Oxoglutarate + Enzyme N6-(lipoyl)lysine => [Dihydrolipoyllysine-residue succinyltransferase] S-succinyldihydrolipoyllysine. 2-Oxoglutarate + Thiamin diphosphate <=> 3-Carboxy-1-hydroxypropyl-ThPP + CO2 (R00621, EC 1.2.4.2). Catalysed by 2-oxoglutarate dehydrogenase E1 component: sucA (LentiSH36_00603). Then: 3-Carboxy-1-hydroxypropyl-ThPP + Enzyme N6-(lipoyl)lysine <=> [Dihydrolipoyllysine-residue succinyltransferase] S-succinyldihydrolipoyllysine + Thiamin diphosphate (R03316, EC 1.2.4.2). Catalysed by 2-oxoglutarate dehydrogenase E1 component: sucA. Alternatively: 2-Oxoglutarate + Enzyme N6-(lipoyl)lysine <=> [Dihydrolipoyllysine-residue succinyltransferase] S-succinyldihydrolipoyllysine + CO2 (R01700, EC 1.2.4.2). Catalysed by 2-oxoglutarate dehydrogenase E1 component: sucA.
(5) [Dihydrolipoyllysine-residue succinyltransferase] S-succinyldihydrolipoyllysine => Succinyl-CoA + Enzyme N6-(dihydrolipoyl)lysine. Succinyl-CoA + Enzyme N6-(dihydrolipoyl)lysine <=> CoA + [Dihydrolipoyllysine-residue succinyltransferase] S-succinyldihydrolipoyllysine (R02570, EC 2.3.1.61). Catalysed by 2-oxoglutarate dehydrogenase E2 component (dihydrolipoamide succinyltransferase): sucB (LentiSH36_00602).
(6) Enzyme N6-(dihydrolipoyl)lysine => Enzyme N6-(lipoyl)lysine. Enzyme N6-(dihydrolipoyl)lysine + NAD+ <=> Enzyme N6-(lipoyl)lysine + NADH + H+ (R07618, EC 1.8.1.4). Catalysed by dihydrolipoyl dehydrogenase: lpd2 (LentiSH36_00600), lpdA2 (LentiSH36_01413).
(7) Succinyl-CoA <=> Succinate. ATP + Succinate + CoA <=> ADP + Orthophosphate + Succinyl-CoA (R00405, EC 6.2.1.5). Catalysed by succinyl-CoA synthetase alpha subunit: sucD (LentiSH36_00604); succinyl-CoA synthetase beta subunit: sucC (LentiSH36_00605).
(8) Succinate <=> Fumarate. Quinone + Succinate <=> Hydroquinone + Fumarate (R02164, EC 1.3.5.1). Catalysed by succinate dehydrogenase flavoprotein subunit: sdhA (LentiSH36_00615); succinate dehydrogenase iron-sulfur subunit: sdhB (LentiSH36_00617); succinate dehydrogenase cytochrome b subunit: sdhC (LentiSH36_00613); succinate dehydrogenase membrane anchor subunit: sdhD (LentiSH36_00614).
(9) Fumarate <=> (S)-Malate. (S)-Malate <=> Fumarate + H2O (R01082, EC 4.2.1.2). Catalysed by fumarate hydratase, class II: fumC (LentiSH36_01111).
(10) (S)-Malate <=> Oxaloacetate. (S)-Malate + NAD+ <=> Oxaloacetate + NADH + H+ (R00342, EC 1.1.1.37). Catalysed by malate dehydrogenase: mdh (LentiSH36_00606).

Glycolysis, core module involving three-carbon compounds (module M00002, complete in this genome):
(1) Glycerone phosphate <=> D-Glyceraldehyde 3-phosphate. D-Glyceraldehyde 3-phosphate <=> Glycerone phosphate (R01015, EC 5.3.1.1). Catalysed by triosephosphate isomerase (TIM): tpiA (LentiSH36_01444).
(2) D-Glyceraldehyde 3-phosphate <=> 3-Phospho-D-glyceroyl phosphate. D-Glyceraldehyde 3-phosphate + Orthophosphate + NAD+ <=> 3-Phospho-D-glyceroyl phosphate + NADH + H+ (R01061, EC 1.2.1.12). Catalysed by glyceraldehyde 3-phosphate dehydrogenase (phosphorylating): gapA (LentiSH36_00039), gapB (LentiSH36_01396).
(3) 3-Phospho-D-glyceroyl phosphate <=> 3-Phospho-D-glycerate. ATP + 3-Phospho-D-glycerate <=> ADP + 3-Phospho-D-glyceroyl phosphate (R01512, EC 2.7.2.3). Catalysed by phosphoglycerate kinase: pgk (LentiSH36_01498).
(4) 3-Phospho-D-glycerate <=> 2-Phospho-D-glycerate. 2-Phospho-D-glycerate <=> 3-Phospho-D-glycerate (R01518, EC 5.4.2.12). Catalysed by 2,3-bisphosphoglycerate-independent phosphoglycerate mutase: gpmI (LentiSH36_02304).
(5) 2-Phospho-D-glycerate <=> Phosphoenolpyruvate. 2-Phospho-D-glycerate <=> Phosphoenolpyruvate + H2O (R00658, EC 4.2.1.11). Catalysed by enolase 1/2/3: eno (LentiSH36_01640).
(6) Phosphoenolpyruvate => Pyruvate. ATP + Pyruvate <=> ADP + Phosphoenolpyruvate (R00200, EC 2.7.1.40). Catalysed by pyruvate kinase: pykA (LentiSH36_02527).

Glycine cleavage system (module M00621, complete in this genome):
(1) Glycine + Lipoylprotein <=> [Protein]-S8-aminomethyldihydrolipoyllysine + CO2 (R03425, EC 1.4.4.2). Catalysed by glycine cleavage system P protein (glycine dehydrogenase): gcvP (LentiSH36_01853).
(2) [Protein]-S8-aminomethyldihydrolipoyllysine + Tetrahydrofolate <=> Dihydrolipoylprotein + 5,10-Methylenetetrahydrofolate + Ammonia (R04125, EC 2.1.2.10). Catalysed by glycine cleavage system T protein (aminomethyltransferase): gcvT (LentiSH36_01855).
(3) Dihydrolipoylprotein => Lipoylprotein. Dihydrolipoylprotein + NAD+ <=> Lipoylprotein + NADH + H+ (R03815, EC 1.8.1.4). Catalysed by dihydrolipoyl dehydrogenase: lpd2, lpdA2.
(4) From the substrate of step 2: Glycine + Tetrahydrofolate => Ammonia + 5,10-Methylenetetrahydrofolate. Glycine + Tetrahydrofolate + NAD+ <=> 5,10-Methylenetetrahydrofolate + Ammonia + CO2 + NADH + H+ (R01221, EC 1.4.1.27). Catalysed by glycine cleavage system P protein (glycine dehydrogenase): gcvP; dihydrolipoyl dehydrogenase: lpd2, lpdA2; glycine cleavage system T protein (aminomethyltransferase): gcvT; glycine cleavage system H protein: gcvH (LentiSH36_01854).

Serine biosynthesis, glycerate-3P => serine (module M00020, complete in this genome):
(1) 3-Phospho-D-glycerate => 3-Phosphonooxypyruvate. 3-Phospho-D-glycerate + NAD+ <=> 3-Phosphonooxypyruvate + NADH + H+ (R01513, EC 1.1.1.95). Catalysed by D-3-phosphoglycerate dehydrogenase / 2-oxoglutarate reductase: serA (LentiSH36_00088).
(2) 3-Phosphonooxypyruvate => O-Phospho-L-serine. O-Phospho-L-serine + 2-Oxoglutarate <=> 3-Phosphonooxypyruvate + L-Glutamate (R04173, EC 2.6.1.52). Catalysed by phosphoserine aminotransferase: serC (LentiSH36_00087).
(3) O-Phospho-L-serine => L-Serine. O-Phospho-L-serine + H2O <=> L-Serine + Orthophosphate (R00582, EC 3.1.3.3). Catalysed by phosphoserine phosphatase: serB (LentiSH36_00085).

Cysteine biosynthesis, serine => cysteine (module M00021, complete in this genome):
(1) L-Serine => O-Acetyl-L-serine. L-Serine + Acetyl-CoA <=> O-Acetyl-L-serine + CoA (R00586, EC 2.3.1.30). Catalysed by serine O-acetyltransferase: LentiSH36_01575.
(2) O-Acetyl-L-serine + Hydrogen sulfide => L-Cysteine. O-Acetyl-L-serine + Hydrogen sulfide <=> L-Cysteine + Acetate (R00897, EC 2.5.1.47). Catalysed by cysteine synthase: cysK_1 (LentiSH36_01127), cysK_2 (LentiSH36_01696).

Phosphate acetyltransferase-acetate kinase pathway, acetyl-CoA => acetate (module M00579, complete in this genome):
(1) Acetyl-CoA <=> Acetyl phosphate. Acetyl-CoA + Orthophosphate <=> CoA + Acetyl phosphate (R00230, EC 2.3.1.8). Catalysed by phosphate acetyltransferase: LentiSH36_00018, pta (LentiSH36_00020).
(2) Acetyl phosphate <=> Acetate. ATP + Acetate <=> ADP + Acetyl phosphate (R00315, EC 2.7.2.1). Catalysed by acetate kinase: ackA (LentiSH36_00019).

CAM (Crassulacean acid metabolism), light (module M00169, complete in this genome):
(1) (S)-Malate <=> Pyruvate + CO2. (S)-Malate + NADP+ <=> Pyruvate + CO2 + NADPH + H+ (R00216, EC 1.1.1.40). Catalysed by malate dehydrogenase (oxaloacetate-decarboxylating)(NADP+): dme (LentiSH36_02215), tme (LentiSH36_02912).
(2) Pyruvate => Phosphoenolpyruvate. ATP + Pyruvate + Orthophosphate <=> AMP + Phosphoenolpyruvate + Diphosphate (R00206, EC 2.7.9.1). Catalysed by pyruvate, orthophosphate dikinase: ppdK (LentiSH36_00683).

3-Hydroxypropionate bi-cycle (module M00376, partly present):
(1) Acetyl-CoA => Malonyl-CoA. ATP + Acetyl-CoA + HCO3- <=> ADP + Orthophosphate + Malonyl-CoA (R00742, EC 6.4.1.2). Catalysed by acetyl-CoA carboxylase, biotin carboxylase subunit: accC (LentiSH36_01021); acetyl-CoA carboxylase carboxyl transferase subunit alpha: accA (LentiSH36_02536); acetyl-CoA carboxylase carboxyl transferase subunit beta: accD (LentiSH36_02457); acetyl-CoA carboxylase biotin carboxyl carrier protein: LentiSH36_01022.
(2) Malonyl-CoA => 3-Oxopropanoate. Reaction R00740. No gene is listed for this step.
(3) 3-Oxopropanoate => 3-Hydroxypropanoate. Reaction R09289. No gene is listed for this step.
(4) 3-Hydroxypropanoate => 3-Hydroxypropionyl-CoA. Reaction R09286. No gene is listed for this step.
(5) 3-Hydroxypropionyl-CoA => Propenoyl-CoA. 3-Hydroxypropionyl-CoA <=> Propenoyl-CoA + H2O (R03045, EC 4.2.1.17). Catalysed by 3-hydroxyacyl-CoA dehydrogenase / enoyl-CoA hydratase / 3-hydroxybutyryl-CoA epimerase: fadJ (LentiSH36_00204).
(6) Propenoyl-CoA => Propanoyl-CoA. Reaction R00919. No gene is listed for this step.
(7) Propanoyl-CoA => (S)-Methylmalonyl-CoA. Reaction R01859 (pccA, pccB), as in step 12 of module M00373.
(8) (S)-Methylmalonyl-CoA => (R)-Methylmalonyl-CoA. Reaction R02765 (LentiSH36_00080), as in step 13 of module M00373.
(9) (R)-Methylmalonyl-CoA => Succinyl-CoA. Reaction R00833 (bhbA), as in step 14 of module M00373.
(10) Succinyl-CoA <=> Succinate. Reaction R00406. No gene is listed for this step.
(11) Succinate <=> Fumarate. Reaction R02164 (sdhA, sdhB, sdhC, sdhD), as in step 8 of module M00009.
(12) Fumarate <=> (S)-Malate. Reaction R01082 (fumC), as in step 9 of module M00009.
(13) (S)-Malate <=> L-Malyl-CoA. Reaction R00406. No gene is listed for this step.
(14) L-Malyl-CoA <=> Acetyl-CoA + Glyoxylate. Reaction R00473 (LentiSH36_02533), as in step 10 of module M00373.
(15) From the product of step 6: Propanoyl-CoA <=> L-erythro-3-Methylmalyl-CoA. Reaction R00934 (LentiSH36_02533), as in step 9 of module M00373.
(16) L-erythro-3-Methylmalyl-CoA <=> 2-Methylfumaryl-CoA. Reaction R05076 (LentiSH36_00612), as in step 8 of module M00373.
(17) 2-Methylfumaryl-CoA => 3-Methylfumaryl-CoA. Reaction R09283. No gene is listed for this step.
(18) 3-Methylfumaryl-CoA => (3S)-Citramalyl-CoA. Reaction R09282. No gene is listed for this step.
(19) (3S)-Citramalyl-CoA <=> Acetyl-CoA + Pyruvate (R00237, EC 4.1.3.25). Catalysed by malyl-CoA/(S)-citramalyl-CoA lyase: LentiSH36_02533.

Reductive pentose phosphate cycle (Calvin cycle) (module M00165, partly present):
(1) CO2 + D-Ribulose 1,5-bisphosphate => 3-Phospho-D-glycerate. Reaction R00024. No gene is listed for this step.
(2) 3-Phospho-D-glycerate <=> 3-Phospho-D-glyceroyl phosphate. Reaction R01512 (pgk), as in step 3 of module M00002.
(3) 3-Phospho-D-glyceroyl phosphate <=> D-Glyceraldehyde 3-phosphate. Reaction R01061 (gapA, gapB), as in step 2 of module M00002.
(4) D-Glyceraldehyde 3-phosphate <=> Glycerone phosphate. Reaction R01015 (tpiA), as in step 1 of module M00002.
(5) D-Glyceraldehyde 3-phosphate + Glycerone phosphate <=> D-Fructose 1,6-bisphosphate. D-Fructose 1,6-bisphosphate <=> Glycerone phosphate + D-Glyceraldehyde 3-phosphate (R01068, EC 4.1.2.13). Catalysed by fructose-bisphosphate aldolase, class II: LentiSH36_02423.
(6) D-Fructose 1,6-bisphosphate => D-Fructose 6-phosphate. D-Fructose 1,6-bisphosphate + H2O <=> D-Fructose 6-phosphate + Orthophosphate (R00762, EC 3.1.3.11). Catalysed by fructose-1,6-bisphosphatase I: fbp (LentiSH36_02424).
(7) D-Fructose 6-phosphate + D-Glyceraldehyde 3-phosphate <=> D-Erythrose 4-phosphate + D-Xylulose 5-phosphate. Reaction R01067 (tktA), as in step 8 of module M00004.
(8) D-Erythrose 4-phosphate + Glycerone phosphate => Sedoheptulose 1,7-bisphosphate. Sedoheptulose 1,7-bisphosphate <=> Glycerone phosphate + D-Erythrose 4-phosphate (R01829, EC 4.1.2.13). Catalysed by fructose-bisphosphate aldolase, class II: LentiSH36_02423.
(9) From the product of step 7: D-Erythrose 4-phosphate + D-Fructose 6-phosphate <=> Sedoheptulose 7-phosphate + D-Glyceraldehyde 3-phosphate. Reaction R08575 (tal), as in step 7 of module M00004.
(10) From the product of step 8: Sedoheptulose 1,7-bisphosphate => Sedoheptulose 7-phosphate. Reaction R01845. No gene is listed for this step.
(11) Sedoheptulose 7-phosphate + D-Glyceraldehyde 3-phosphate <=> D-Ribose 5-phosphate + D-Xylulose 5-phosphate. Reaction R01641 (tktA), as in step 6 of module M00004.
(12) D-Ribose 5-phosphate <=> D-Ribulose 5-phosphate. Reaction R01056 (rpiA, rpiB), as in step 5 of module M00004.
(13) From the product of step 11: D-Xylulose 5-phosphate <=> D-Ribulose 5-phosphate. Reaction R01529 (rpe), as in step 4 of module M00004.
(14) D-Ribulose 5-phosphate => D-Ribulose 1,5-bisphosphate. Reaction R01523. No gene is listed for this step.

Formaldehyde assimilation, serine pathway (module M00346, partly present):
(1) Glycine => L-Serine. 5,10-Methylenetetrahydrofolate + Glycine + H2O <=> Tetrahydrofolate + L-Serine (R00945, EC 2.1.2.1). Catalysed by glycine hydroxymethyltransferase: LentiSH36_01613, glyA (LentiSH36_02210).
(2) L-Serine => Hydroxypyruvate. L-Serine + Glyoxylate <=> Hydroxypyruvate + Glycine (R00588, EC 2.6.1.45). Catalysed by alanine-glyoxylate transaminase / serine-glyoxylate transaminase / serine-pyruvate transaminase: LentiSH36_02158.
(3) Hydroxypyruvate => D-Glycerate. Reaction R01388. No gene is listed for this step.
(4) D-Glycerate => 2-Phospho-D-glycerate. D-Glycerate + ATP <=> 2-Phospho-D-glycerate + ADP (R08572, EC 2.7.1.165). Catalysed by glycerate 2-kinase: LentiSH36_00029.
(5) 2-Phospho-D-glycerate <=> Phosphoenolpyruvate. Reaction R00658 (eno), as in step 5 of module M00002.
(6) Phosphoenolpyruvate => Oxaloacetate. Reaction R00345. No gene is listed for this step.
(7) Oxaloacetate <=> (S)-Malate. Reaction R00342 (mdh), as in step 10 of module M00009.
(8) (S)-Malate => L-Malyl-CoA. Reaction R01256. No gene is listed for this step.
(9) L-Malyl-CoA <=> Glyoxylate. Reaction R00473 (LentiSH36_02533), as in step 10 of module M00373.
(10) Glyoxylate => Glycine. Reaction R00588 (LentiSH36_02158), as in step 2 of module M00346.

Further reactions:
- Crotonoyl-CoA <=> (S)-3-Hydroxybutanoyl-CoA. (S)-3-Hydroxybutanoyl-CoA <=> Crotonoyl-CoA + H2O (R03026, EC 4.2.1.150, 4.2.1.17). Catalysed by short-chain-enoyl-CoA hydratase: LentiSH36_03006; 3-hydroxyacyl-CoA dehydrogenase / enoyl-CoA hydratase / 3-hydroxybutyryl-CoA epimerase: fadJ.
- (S)-3-Hydroxybutanoyl-CoA <=> Acetoacetyl-CoA. (S)-3-Hydroxybutanoyl-CoA + NAD+ <=> Acetoacetyl-CoA + NADH + H+ (R01975, EC 1.1.1.35). Catalysed by 3-hydroxyacyl-CoA dehydrogenase / enoyl-CoA hydratase / 3-hydroxybutyryl-CoA epimerase: fadJ; 3-hydroxyacyl-CoA dehydrogenase: LentiSH36_00782, LentiSH36_01038, LentiSH36_02057.
- Pyruvate => Oxaloacetate. ATP + Pyruvate + HCO3- <=> ADP + Orthophosphate + Oxaloacetate (R00344, EC 6.4.1.1). Catalysed by pyruvate carboxylase: pyc (LentiSH36_00833).
- Glyoxylate + L-Glutamate => 2-Oxoglutarate + Glycine. Glycine + 2-Oxoglutarate <=> Glyoxylate + L-Glutamate (R00372, EC 2.6.1.44). Catalysed by alanine-glyoxylate transaminase / serine-glyoxylate transaminase / serine-pyruvate transaminase: LentiSH36_02158.
- Glyoxylate => Glycine. L-Alanine + Glyoxylate <=> Pyruvate + Glycine (R00369, EC 2.6.1.44). Catalysed by alanine-glyoxylate transaminase / serine-glyoxylate transaminase / serine-pyruvate transaminase: LentiSH36_02158.
- Acetate => Acetyl-CoA. ATP + Acetate + CoA <=> AMP + Diphosphate + Acetyl-CoA (R00235, EC 6.2.1.1). Catalysed by acetyl-CoA synthetase: LentiSH36_00965, acs (LentiSH36_01027).
- Formate + Tetrahydrofolate => 10-Formyltetrahydrofolate. Tetrahydrofolate + Formate + ATP <=> ADP + Orthophosphate + 10-Formyltetrahydrofolate (R00943, EC 6.3.4.3). Catalysed by formate--tetrahydrofolate ligase: fhs (LentiSH36_00268).
- 10-Formyltetrahydrofolate => 5,10-Methenyltetrahydrofolate. 5,10-Methenyltetrahydrofolate + H2O <=> 10-Formyltetrahydrofolate + H+ (R01655, EC 3.5.4.9). Catalysed by methylenetetrahydrofolate dehydrogenase (NADP+) / methenyltetrahydrofolate cyclohydrolase: folD (LentiSH36_00269).
- 5,10-Methenyltetrahydrofolate => 5,10-Methylenetetrahydrofolate. 5,10-Methylenetetrahydrofolate + NADP+ <=> 5,10-Methenyltetrahydrofolate + NADPH (R01220, EC 1.5.1.5). Catalysed by methylenetetrahydrofolate dehydrogenase (NADP+) / methenyltetrahydrofolate cyclohydrolase: folD.
- 5,10-Methylenetetrahydrofolate => 5-Methyltetrahydrofolate. 5-Methyltetrahydrofolate + NAD+ <=> 5,10-Methylenetetrahydrofolate + NADH + H+ (R07168, EC 1.5.1.54). Catalysed by methylenetetrahydrofolate reductase (NADH): LentiSH36_01316, metF (LentiSH36_02194).
- 3-Oxopropanoate => Acetyl-CoA. 3-Oxopropanoate + CoA + NAD+ <=> Acetyl-CoA + CO2 + NADH + H+ (R00705, EC 1.2.1.18, 1.2.1.27). Catalysed by malonate-semialdehyde dehydrogenase (acetylating) / methylmalonate-semialdehyde dehydrogenase: mmsA (LentiSH36_01401).
- 3-Oxopropanoate => Acetyl-CoA. 3-Oxopropanoate + CoA + NADP+ <=> Acetyl-CoA + CO2 + NADPH + H+ (R00706, EC 1.2.1.18). Catalysed by malonate-semialdehyde dehydrogenase (acetylating) / methylmalonate-semialdehyde dehydrogenase: mmsA.
- Trimethylamine => 2-(Methylthio)ethanesulfonate. Trimethylamine + Coenzyme M <=> 2-(Methylthio)ethanesulfonate + Dimethylamine (R09124, EC 2.1.1.250). Catalysed by trimethylamine---corrinoid protein Co-methyltransferase: LentiSH36_00396, LentiSH36_00471, mttB1 (LentiSH36_01184), mttB2 (LentiSH36_01494).
- Oxaloacetate => Phosphoenolpyruvate. ATP + Oxaloacetate <=> ADP + Phosphoenolpyruvate + CO2 (R00341, EC 4.1.1.49). Catalysed by phosphoenolpyruvate carboxykinase (ATP): pckA (LentiSH36_01961).
- D-Ribose 5-phosphate <=> 5-Phospho-alpha-D-ribose 1-diphosphate. ATP + D-Ribose 5-phosphate <=> AMP + 5-Phospho-alpha-D-ribose 1-diphosphate (R01049, EC 2.7.6.1). Catalysed by ribose-phosphate pyrophosphokinase: prs_1 (LentiSH36_00577), prs_2 (LentiSH36_02100).
- 2-Oxoglutarate <=> L-Glutamate. L-Glutamate + NADP+ + H2O <=> 2-Oxoglutarate + Ammonia + NADPH + H+ (R00248, EC 1.4.1.3). Catalysed by glutamate dehydrogenase (NAD(P)+): gluD (LentiSH36_00335).
- (Z)-But-2-ene-1,2,3-tricarboxylate <=> (2S,3R)-3-Hydroxybutane-1,2,3-tricarboxylate. (2S,3R)-3-Hydroxybutane-1,2,3-tricarboxylate <=> (Z)-But-2-ene-1,2,3-tricarboxylate + H2O (R04425, EC 4.2.1.99). Catalysed by aconitate hydratase 2 / 2-methylisocitrate dehydratase: acnB; aconitate hydratase A / 2-methylisocitrate dehydratase: acnA.
- (S)-Malate <=> Acetyl-CoA + Glyoxylate. (S)-Malate + CoA <=> Acetyl-CoA + H2O + Glyoxylate (R00472, EC 2.3.3.9). Catalysed by malate synthase: glcB (LentiSH36_01661).
- Pyruvate => Acetyl-CoA. Pyruvate + CoA + NAD+ <=> Acetyl-CoA + CO2 + NADH + H+ (R00209, EC 1.2.1.104). Catalysed by pyruvate dehydrogenase E1 component subunit alpha: pdhA (LentiSH36_01502); pyruvate dehydrogenase E1 component subunit beta: pdhB (LentiSH36_01503); dihydrolipoyl dehydrogenase: lpd2, lpdA2; pyruvate dehydrogenase E2 component (dihydrolipoyllysine-residue acetyltransferase): pdhC (LentiSH36_01504).
- (S)-3-Hydroxybutanoyl-CoA <=> Acetoacetyl-CoA. (S)-3-Hydroxybutanoyl-CoA + NADP+ <=> Acetoacetyl-CoA + NADPH + H+ (R01976, EC 1.1.1.157). Catalysed by 3-hydroxybutyryl-CoA dehydrogenase: LentiSH36_02224.
- 2-Oxoglutarate => Succinyl-CoA. 2-Oxoglutarate + CoA + NAD+ <=> Succinyl-CoA + CO2 + NADH + H+ (R08549, EC 1.2.1.105). Catalysed by 2-oxoglutarate dehydrogenase E1 component: sucA; dihydrolipoyl dehydrogenase: lpd2, lpdA2; 2-oxoglutarate dehydrogenase E2 component (dihydrolipoamide succinyltransferase): sucB.
- alpha-D-Glucose 6-phosphate <=> beta-D-Fructose 6-phosphate (R02740, EC 5.3.1.9). Catalysed by glucose-6-phosphate isomerase: pgi.
- L-Serine => Ammonia + Pyruvate. L-Serine <=> Pyruvate + Ammonia (R00220, EC 4.3.1.17, 4.3.1.19). Catalysed by L-serine dehydratase: tdcG (LentiSH36_01817); threonine dehydratase: LentiSH36_00023, LentiSH36_00511, LentiSH36_01658, LentiSH36_02904.
- Formate => CO2. Formate + NAD+ <=> H+ + CO2 + NADH (R00519, EC 1.17.1.9). Catalysed by formate dehydrogenase major subunit: fdhF (LentiSH36_02329); formate dehydrogenase beta subunit: nuoEF (LentiSH36_00668).
- Formaldehyde => Formate. S-Formylglutathione + H2O <=> Formate + Glutathione (R00527, EC 3.1.2.12). Catalysed by S-formylglutathione hydrolase: fghA (LentiSH36_02468).
- Formaldehyde => Formate. S-(Hydroxymethyl)glutathione + NAD+ <=> S-Formylglutathione + NADH + H+ (R06983, EC 1.1.1.284). Catalysed by S-(hydroxymethyl)glutathione dehydrogenase / alcohol dehydrogenase: frmA (LentiSH36_00010).

Modules complete in this genome:
- Serine biosynthesis, glycerate-3P => serine (M00020)
- Cysteine biosynthesis, serine => cysteine (M00021)
- Citrate cycle, first carbon oxidation, oxaloacetate => 2-oxoglutarate (M00010)
- Citrate cycle, second carbon oxidation, 2-oxoglutarate => oxaloacetate (M00011)
- Glycolysis, core module involving three-carbon compounds (M00002)
- Pentose phosphate pathway (Pentose phosphate cycle) (M00004)
- PRPP biosynthesis, ribose-5P => PRPP (M00005)
- Pentose phosphate pathway, oxidative phase, glucose-6P => ribulose-5P (M00006)
- Pentose phosphate pathway, non-oxidative phase, fructose-6P => ribose-5P (M00007)
- Citrate cycle (TCA cycle, Krebs cycle) (M00009)
- Ethylmalonyl pathway (M00373)
- Propanoyl-CoA metabolism, propanoyl-CoA => succinyl-CoA (M00741)
- Glycine cleavage system (M00621)
- Phosphate acetyltransferase-acetate kinase pathway, acetyl-CoA => acetate (M00579)
- Pyruvate oxidation, pyruvate => acetyl-CoA (M00307)
- CAM (Crassulacean acid metabolism), light (M00169)
